iMS837_LA_annotated (SBGlab/GEM-Synechococcus-elongatus-PCC-7942-iMS837): Cysteine Metabolism
Organism: Synechococcus elongatus PCC 7942 = FACHB-805
7 reactions and 13 genes.
The model file names no subsystems; reactions are grouped by the subsystem or pathway that their identifiers have in BiGG, VMH, KEGG or MetaCyc, so a group may be only a fragment of its pathway.

reaction | equation | compartment | EC | gene rule | PMID
Serine O-acetyltransferase | Acetyl-CoA + L-Serine → O-Acetyl-L-serine + CoA | cytosol | 2.3.1.30 | Synpcc7942_2420 or Synpcc7942_B2663 | -
Cysteine synthase | O-Acetyl-L-serine + Hydrogen sulfide → Acetate + L-Cysteine | cytosol | 2.5.1.47, 2.5.1.65 | Synpcc7942_0171 or Synpcc7942_B2623 or Synpcc7942_B2664 or Synpcc7942_1466 | -
Alanyl aminopeptidase (cys-gly) | Cys-Gly + H2O → L-Cysteine + Glycine | cytosol | 3.4.11.1, 3.4.11.2, 3.4.11.23 | Synpcc7942_1136 or Synpcc7942_1190 | -
Adenylyl-sulfate kinase | Adenylyl sulfate + ATP → ADP + H+ + 3'-Phosphoadenylyl sulfate | cytosol | 2.7.1.25 | Synpcc7942_0939 | -
Phosphoadenylyl-sulfate reductase (thioredoxin) | 3'-Phosphoadenylyl sulfate + Thioredoxin → 2 H+ + Adenosine 3',5'-bisphosphate + Sulfite + Thioredoxin disulfide | cytosol | 1.8.4.8 | Synpcc7942_2506 | -
3',5'-bisphosphate nucleotidase | H2O + Adenosine 3',5'-bisphosphate → AMP + Orthophosphate | cytosol | 3.1.3.7, 3.1.3.97 | Synpcc7942_0173 or Synpcc7942_0965 | -
Ferredoxin-sulfite reductase | 6 Reduced ferredoxin + 7 H+ + Sulfite → 6 Oxidized ferredoxin + 3 H2O + Hydrogen sulfide | cytosol | 1.8.1.2 | Synpcc7942_0019 | -

Genes: Synpcc7942_2420, Synpcc7942_B2663, Synpcc7942_0171, Synpcc7942_B2623, Synpcc7942_B2664, Synpcc7942_1466, Synpcc7942_2506, Synpcc7942_1136, Synpcc7942_1190, Synpcc7942_0939, Synpcc7942_0019, Synpcc7942_0173, Synpcc7942_0965